Faecalibacterium_SEED_model (itsamit/Type-2-diabetes): Atrazine degradation
Organism: an organism or community that the file does not name
4 reactions and 3 genes.
The model file names no subsystems; reactions are grouped by the subsystem or pathway that their identifiers have in BiGG, VMH, KEGG or MetaCyc, so a group may be only a fragment of its pathway.

1. rxn04779 (rxn04779_c0), EC 3.5.4.-
   H2O + H+ + Cyromazine <=> NH3 + N-Cyclopropylammeline  (cytosol_0)
   Genes: fig|6666666.1102738.peg.2857

2. rxn04780 (rxn04780_c0), EC 3.5.4.-
   H2O + H+ + N-Cyclopropylammeline <=> NH3 + N-Cyclopropylammelide  (cytosol_0)
   Genes: fig|6666666.1102738.peg.2857

3. rxn04781 (rxn04781_c0), EC 3.5.4.-
   H2O + H+ + N-Cyclopropylammelide <=> Cyanuric acid + Cyclopropylamine  (cytosol_0)
   Genes: fig|6666666.1102738.peg.2857

4. biuret amidohydrolase (rxn03849_c0), EC 3.5.1.84
   H2O + Biuret <=> NH3 + Allophanate  (cytosol_0)
   Genes: fig|6666666.1102738.peg.2784 or fig|6666666.1102738.peg.253

Genes: fig|6666666.1102738.peg.2857, fig|6666666.1102738.peg.2784, fig|6666666.1102738.peg.253